One subsystem of Leuconostoc citreum 1300 LCIT 132 3537 30873 (ModelSEED/AGORA2_models), a genome-scale metabolic model of Leuconostoc citreum: 4 reactions and 8 genes.
The model file names no subsystems; reactions are grouped by the subsystem or pathway that their identifiers have in BiGG, VMH, KEGG or MetaCyc, so a group may be only a fragment of its pathway.

- D-Glucose 1-phosphate + proton + UTP <-> Diphosphate + UDPglucose in the cytoplasm. UTP-Glucose-1-Phosphate Uridylyltransferase (EC 2.7.7.9), encoded by ADC70_RS06295.
- Water + Raffinose -> D-Galactose + Sucrose in the cytoplasm. Raffinose galactohydrolase (EC 3.2.1.22), encoded by ADC70_RS00515 or ADC70_RS03635 or ADC70_RS00020.
- ATP + D-Galactose -> ADP + D-galactopyranose 1-phosphate + proton in the cytoplasm. Galactokinase (EC 2.7.1.6), encoded by ADC70_RS03630 or ADC70_RS00025.
- D-galactopyranose 1-phosphate + proton + UTP <-> Diphosphate + UDP-D-galactose(2-) in the cytoplasm. Galactose-1-Phosphate Uridylyltransferase (EC 2.7.7.10, 2.7.7.64), encoded by ADC70_RS03625 or ADC70_RS00030.

Subsystem: Galactose metabolism